AGORA2 Campylobacter jejuni subsp jejuni 110 21: Purine synthesis
Organism: Campylobacter jejuni subsp jejuni 110 21
11 reactions and 15 genes.

reaction | equation | compartment | EC | gene rule | PMID
ADSL1r: adenylsuccinate lyase | N6-(1,2-Dicarboxyethyl)-AMP <-> AMP + Fumarate | cytosol | 4.3.2.2 | (CJE3_RS04235 or WP_002858037.1 or CJE3_RS07635 or WP_002857989.1 or WP_002916104.1) or (CJE3_RS04235 or CJE3_RS07635 or WP_002858037.1 or WP_002857989.1 or WP_002916104.1) | -
ADSL2r: adenylosuccinate lyase | (S)-2-[5-Amino-1-(5-phospho-D-ribosyl)imidazole-4-carboxamido]succinate <-> 5-Amino-1-(5-Phospho-D-ribosyl)imidazole-4-carboxamide + Fumarate | cytosol | 4.3.2.2 | (WP_002916104.1 or WP_002858037.1 or CJE3_RS07635 or WP_002857989.1 or CJE3_RS04235) or (CJE3_RS04235 or WP_002858037.1 or WP_002857989.1 or CJE3_RS07635 or WP_002916104.1) | -
AICART: Phosphoribosylaminoimidazolecarboxamide Formyltransferase | 10-Formyltetrahydrofolate + 5-Amino-1-(5-Phospho-D-ribosyl)imidazole-4-carboxamide <-> 5-Formamido-1-(5-phospho-D-ribosyl)imidazole-4-carboxamide + 5,6,7,8-Tetrahydrofolate | cytosol | 2.1.2.3 | 889214.3.1450_12.peg | -
IMPC: IMP Cyclohydrolase | Water + IMP <-> 5-Formamido-1-(5-phospho-D-ribosyl)imidazole-4-carboxamide | cytosol | 2.1.2.3, 3.5.4.10 | 889214.3.1450_12.peg | -
GLUPRT: Glutamine Phosphoribosyldiphosphate Amidotransferase | L-glutamine + Water + 5-Phospho-alpha-D-ribose 1-diphosphate -> L-glutamate + Diphosphate + 5-Phospho-beta-D-ribosylamine | cytosol | 2.4.2.14 | 889214.3.241.peg | -
PRAGS: phosphoribosylglycinamide synthetase | ATP + Glycine + 5-Phospho-beta-D-ribosylamine -> ADP + N1-(5-Phospho-D-ribosyl)glycinamide + proton + hydrogenphosphate | cytosol | 6.3.4.13 | 889214.3.1030.peg | -
GARFTi: phosphoribosylglycinamide formyltransferase, irreversible | 10-Formyltetrahydrofolate + N1-(5-Phospho-D-ribosyl)glycinamide -> N2-Formyl-N1-(5-phospho-D-ribosyl)glycinamide + proton + 5,6,7,8-Tetrahydrofolate | cytosol | 2.1.2.2 | 889214.3.250_3.peg | -
PRFGS: Phosphoribosylformylglycinamidine Synthase | ATP + N2-Formyl-N1-(5-phospho-D-ribosyl)glycinamide + L-glutamine + Water -> ADP + 2-(Formamido)-N1-(5-phospho-D-ribosyl)acetamidine + L-glutamate + proton + hydrogenphosphate | cytosol | 6.3.5.3 | 889214.3.1448_5.peg or 889214.3.857_7.peg or 889214.3.858_6.peg | -
PRAIS: phosphoribosylaminoimidazole synthase | ATP + 2-(Formamido)-N1-(5-phospho-D-ribosyl)acetamidine -> ADP + 5-amino-1-(5-phospho-D-ribosyl)imidazole + 2 proton + hydrogenphosphate | cytosol | 6.3.3.1 | 889214.3.1540_8.peg | -
AIRC4: Phosphoribosylaminoimidazole carboxylase | 5-amino-1-(5-phospho-D-ribosyl)imidazole + ATP + Bicarbonate -> 5-amino-1-(5-phospho-D-ribosyl)imidazole-4-carboxylate + ADP + proton + hydrogenphosphate | cytosol | 4.1.1.21 | 889214.3.1088_22.peg | -
PRASCSi: phosphoribosylaminoimidazolesuccinocarboxamide synthase | 5-amino-1-(5-phospho-D-ribosyl)imidazole-4-carboxylate + L-aspartate + ATP -> (S)-2-[5-Amino-1-(5-phospho-D-ribosyl)imidazole-4-carboxamido]succinate + ADP + proton + hydrogenphosphate | cytosol | 6.3.2.6 | 889214.3.856_10.peg | -